Path2Models BMID000000140290: Inositol phosphate metabolism
Organism: Zobellia galactanivorans (strain DSM 12802 / CIP 106680 / NCIMB 13871 / Dsij)
4 reactions and 4 genes.
The model assigns no subsystems; reactions are grouped by the KEGG pathway of their KEGG reaction, so a group may be only a fragment of its pathway. Arrows are two-way because the pipeline did not curate directions.

- glycerone phosphate <-> D-glyceraldehyde 3-phosphate in the intracellular. D-glyceraldehyde-3-phosphate aldose-ketose-isomerase (EC 5.3.1.1), encoded by zobellia_2780.
- H(+) + H2O + D-glucopyranuronate <-> myo-inositol + dioxygen in the intracellular. myo-Inositol:oxygen oxidoreductase (EC 1.13.99.1), encoded by zobellia_611.
- H2O + 1D-myo-inositol hexakisphosphate <-> 1D-myo-inositol 1,2,4,5,6-pentakisphosphate(10-) + phosphate in the intracellular. myo-Inositol-hexakisphosphate 3-phosphohydrolase (EC 3.1.3.62, 3.1.3.8), encoded by zobellia_1354.
- H(+) + 3D-3,5/4-trihydroxycyclohexane-1,2-dione + H2O <-> 2,4,6/3,5-pentahydroxycyclohexanone in the intracellular. 2,4,6/3,5-Pentahydroxycyclohexanone hydro-lyase (EC 4.2.1.44), encoded by zobellia_3170.

Genes: zobellia_2780, zobellia_611, zobellia_1354, zobellia_3170